Vitamin B6 metabolism in an organism or community that the file does not name
Subsystem of unknown_taxon_SEED_model (freiburgermsu/CommScores), a genome-scale metabolic model of an organism or community that the file does not name. It holds 13 reactions and 23 genes.
The model file names no subsystems; reactions are grouped by the subsystem or pathway that their identifiers have in BiGG, VMH, KEGG or MetaCyc, so a group may be only a fragment of its pathway.

1. pyridoxine 5'-phosphate synthase (rxn04070_c0), EC 2.6.99.2
   1-deoxy-D-xylulose5-phosphate + 3-Amino-2-oxopropyl phosphate → 2 H2O + Phosphate + H+ + Pyridoxine phosphate  (cytosol)
   Genes: CF_S4_assembly.RAST.CDS.4186 or CF_S4_assembly.RAST.CDS.4186_mRNA

2. Pyridoxine 5-phosphate:oxygen oxidoreductase (deaminating) (rxn00209_c0), EC 1.4.3.5
   O2 + Pyridoxine phosphate → Pyridoxal phosphate + H2O2  (cytosol)
   Genes: CF_S4_assembly.RAST.CDS.770 or CF_S4_assembly.RAST.CDS.770_mRNA

3. pyridoxal-5'-phosphate phosphohydrolase (rxn00123_c0), EC 3.1.3.74
   H2O + Pyridoxal phosphate → Phosphate + Pyridoxal  (cytosol)
   Genes: (CF_S4_assembly.RAST.CDS.4001 or CF_S4_assembly.RAST.CDS.4001_mRNA) and CF_S4_assembly.RAST.CDS.1458 and (CF_S4_assembly.RAST.CDS.1149 or CF_S4_assembly.RAST.CDS.1149_mRNA)

4. Pyridoxine:NADP+ 4-oxidoreductase (rxn01249_c0), EC 1.1.1.65
   NADP + Pyridoxol ⇌ NADPH + H+ + Pyridoxal  (cytosol)
   Genes: CF_S4_assembly.RAST.CDS.3232 or CF_S4_assembly.RAST.CDS.3232_mRNA

5. ATP:pyridoxal 5'-phosphotransferase (rxn00124_c0), EC 2.7.1.35
   ATP + Pyridoxal → ADP + Pyridoxal phosphate + H+  (cytosol)
   Genes: CF_S4_assembly.RAST.CDS.3878 or CF_S4_assembly.RAST.CDS.3878_mRNA

6. D-erythrose 4-phosphate:NAD+ oxidoreductase (rxn01331_c0), EC 1.2.1.72
   H2O + NAD + D-Erythrose4-phosphate → NADH + 2 H+ + 4-Phosphoerythronate  (cytosol)
   Genes: CF_S4_assembly.RAST.CDS.2669 or CF_S4_assembly.RAST.CDS.2669_mRNA

7. 4-phospho-D-erythronate:NAD+ 2-oxidoreductase (rxn02939_c0), EC 1.1.1.290
   NAD + 4-Phosphoerythronate ⇌ NADH + H+ + 2-Oxo-3-hydroxy-4-phosphobutanoate  (cytosol)
   Genes: CF_S4_assembly.RAST.CDS.53 or CF_S4_assembly.RAST.CDS.53_mRNA

8. O-Phospho-4-hydroxy-L-threonine:2-oxoglutarate aminotransferase (rxn03445_c0), EC 2.6.1.52
   2-Oxoglutarate + 4-(Phosphonooxy)-threonine ⇌ L-Glutamate + 2-Oxo-3-hydroxy-4-phosphobutanoate  (cytosol)
   Genes: CF_S4_assembly.RAST.CDS.1694 or CF_S4_assembly.RAST.CDS.1694_mRNA

9. NAD-dependent threonine 4-phosphate dehydrogenase (rxn03951_c0), EC 1.1.1.262
   NAD + 4-(Phosphonooxy)-threonine ⇌ NADH + H+ + 2-Amino-3-oxo-4-phosphonooxybutyrate  (cytosol)
   Genes: CF_S4_assembly.RAST.CDS.2378 or CF_S4_assembly.RAST.CDS.2378_mRNA

10. O-Phospho-4-hydroxy-L-threonine phospho-lyase (adding water) (rxn03446_c0), EC 4.2.3.1
   H2O + 4-(Phosphonooxy)-threonine → Phosphate + 4-Hydroxy-L-threonine  (cytosol)
   Genes: CF_S4_assembly.RAST.CDS.2419 or CF_S4_assembly.RAST.CDS.2419_mRNA

11. ATP pyridoxine 5 phosphotransferase (rxn01396_c0), EC 2.7.1.-, 2.7.1.35
   ATP + Pyridoxol → ADP + H+ + Pyridoxine phosphate  (cytosol)
   Genes: CF_S4_assembly.RAST.CDS.3878 or CF_S4_assembly.RAST.CDS.3878_mRNA

12. ATP:pyridoxal 5'-phosphotransferase (rxn01807_c0), EC 2.7.1.35
   ATP + PM → ADP + H+ + Pyridoxamine phosphate  (cytosol)
   Genes: CF_S4_assembly.RAST.CDS.3878 or CF_S4_assembly.RAST.CDS.3878_mRNA

13. Pyridoxamine-5'-phosphate:oxygen oxidoreductase (deaminating) (rxn00208_c0), EC 1.4.3.5
   H2O + O2 + Pyridoxamine phosphate → NH3 + Pyridoxal phosphate + H2O2  (cytosol)
   Genes: CF_S4_assembly.RAST.CDS.770 or CF_S4_assembly.RAST.CDS.770_mRNA

Genes: CF_S4_assembly.RAST.CDS.4186, CF_S4_assembly.RAST.CDS.4186_mRNA, CF_S4_assembly.RAST.CDS.2669, CF_S4_assembly.RAST.CDS.2669_mRNA, CF_S4_assembly.RAST.CDS.770, CF_S4_assembly.RAST.CDS.770_mRNA, CF_S4_assembly.RAST.CDS.2378, CF_S4_assembly.RAST.CDS.2378_mRNA, CF_S4_assembly.RAST.CDS.3232, CF_S4_assembly.RAST.CDS.3232_mRNA, CF_S4_assembly.RAST.CDS.4001, CF_S4_assembly.RAST.CDS.4001_mRNA, CF_S4_assembly.RAST.CDS.1458, CF_S4_assembly.RAST.CDS.1149, CF_S4_assembly.RAST.CDS.1149_mRNA, CF_S4_assembly.RAST.CDS.53, CF_S4_assembly.RAST.CDS.53_mRNA, CF_S4_assembly.RAST.CDS.3878, CF_S4_assembly.RAST.CDS.3878_mRNA, CF_S4_assembly.RAST.CDS.2419, CF_S4_assembly.RAST.CDS.2419_mRNA, CF_S4_assembly.RAST.CDS.1694, CF_S4_assembly.RAST.CDS.1694_mRNA